One subsystem of AGORA2 Escherichia coli 536, a genome-scale metabolic model of Escherichia coli 536, version 2.01: 20 reactions and 40 genes.

1. 2-Hydroxy-3-oxoadipate glyoxylate-lyase (carboxylating)
   2-Hydroxy-3-oxoadipate + CO2 <-> 2-Oxoglutarate + glyoxylate + H+  (cytosol)
   Genes: ECP_RS11755

2. glyoxalate carboligase, EC 4.1.1.47
   2 glyoxylate + H+ -> 2-Hydroxy-3-oxopropanoate + CO2  (cytosol)
   Genes: ECP_RS02825 or WP_001298337.1

3. hydroxypyruvate isomerase, EC 5.3.1.22
   3-hydroxypyruvate <-> 2-Hydroxy-3-oxopropanoate  (cytosol)
   Genes: WP_000943566.1 or ECP_RS13900 or ECP_RS02830

4. tartronate semialdehyde reductase irreversible
   2-Hydroxy-3-oxopropanoate + H+ + NADH -> D-glycerate + NAD+  (cytosol)
   Genes: (ECP_RS16385 or WP_000765829.1 or ECP_RS02835 or WP_001303675.1) or (ECP_RS16385 or WP_000765829.1 or ECP_RS02835 or WP_001303675.1)

5. Glycerate Kinase, EC 2.7.1.165, 2.7.1.31
   ATP + D-glycerate -> D-Glycerate 2-phosphate + ADP + H+  (cytosol)
   Genes: ECP_RS12460 or ECP_RS08070 or WP_001296097.1

6. tartronate semialdehyde reductase, NADP, EC 1.1.1.60
   2-Hydroxy-3-oxopropanoate + H+ + NADPH <-> D-glycerate + NADP+  (cytosol)
   Genes: (ECP_RS02835 or ECP_RS16385 or WP_000765829.1 or WP_001303675.1) or (WP_001303675.1 or WP_000765829.1 or ECP_RS16385 or ECP_RS02835)

7. Glyoxylate Oxidase
   glyoxylate + H2O + NAD+ -> 2 H+ + NADH + oxalate(2-)  (cytosol)
   Genes: WP_000115979.1 or WP_000153502.1 or WP_071819018.1 or WP_001075696.1

8. Glyoxylate synthase, reversible, EC 2.3.3.9
   CoA + H+ + L-malate <-> Acetyl-CoA + glyoxylate + H2O  (cytosol)
   Genes: 362663.9.3090_45.peg or 362663.9.4271_44.peg

9. Formate Dehydrogenase, EC 1.2.1.2
   Formate + NAD+ -> CO2 + NADH  (cytosol)
   Genes: ECP_RS07520 or (ECP_RS07505 or ECP_RS07510) or ECP_RS07515 or ECP_RS07625 or (ECP_RS20900 or ECP_RS20895) or ECP_RS20885 or ECP_RS20890 or ECP_RS20905

10. Glycolaldehyde dehydrogenase, EC 1.2.1.21
   glycolaldehyde + H2O + NAD+ <-> glycolate + 2 H+ + NADH  (cytosol)
   Genes: ECP_RS07230

11. Glycolate oxidase, EC 1.1.3.15
   glycolate + O2 -> glyoxylate + Hydrogen peroxide  (cytosol)
   Genes: ECP_RS15590 and unknown gene

12. Glycolate oxidase, EC 1.1.3.15
   glycolate + Ubiquinone-8 -> glyoxylate + Ubiquinol-8  (cytosol)
   Genes: ECP_RS15590 and ECP_RS15585 and ECP_RS15580

13. Glycolate oxidase, EC 1.1.3.15
   glycolate + Menaquinone 8 -> glyoxylate + Menaquinol 8  (cytosol)
   Genes: ECP_RS15580 and ECP_RS15585 and ECP_RS15590

14. Glycolate oxidase, EC 1.1.3.15
   2-Demethylmenaquinone 8 + glycolate -> 2-Demethylmenaquinol 8 + glyoxylate  (cytosol)
   Genes: ECP_RS15590 and ECP_RS15580 and ECP_RS15585

15. lacaldehyde reductase (S-propane-1,2-diol forming), EC 1.1.1.77
   H+ + (S)-lactaldehyde + NADH <-> (S)-propane-1,2-diol + NAD+  (cytosol)
   Genes: (ECP_RS14215 or WP_001541711.1) or (ECP_RS14215 or WP_001541711.1)

16. Phosphoglycolate Phosphatase, EC 3.1.3.18
   2-phosphonatoglycolate(3-) + H2O -> glycolate + phosphate  (cytosol)
   Genes: WP_001031711.1 or ECP_RS17695

17. (R,R)-tartrate carboxy-lyase (D-glycerate-forming), irreversible
   H+ + L-tartrate -> CO2 + D-glycerate  (cytosol)
   Genes: ECP_RS08930 and ECP_RS08930

18. L(+)-tartrate dehydratase, EC 4.2.1.32
   L-tartrate -> H2O + Oxaloacetate  (cytosol)
   Genes: ECP_RS16085 or ECP_RS16080

19. tartrate dehydrogenase, EC 1.1.1.93
   NAD+ + L-tartrate <-> H+ + NADH + Oxaloglycolate  (cytosol)
   Genes: (ECP_RS08930 and ECP_RS08930) or ECP_RS08930

20. meso-Tartaric acid:NAD+ oxidoreductase, EC 1.1.1.93
   NAD+ + meso-Tartrate <-> H+ + NADH + Oxaloglycolate  (cytosol)
   Genes: (ECP_RS08930 and ECP_RS08930) or ECP_RS08930

Subsystem: Glyoxylate and dicarboxylate metabolism